Transport reactions in Homo sapiens (part 2 of 21)
Subsystem of blankName (saracardoso/Metabolic_Models), a genome-scale metabolic model of Homo sapiens. It holds 4034 reactions and 586 genes.

167. MAR05990
   chloride [cytosol] + K+ [cytosol] -> chloride [extracellular] + K+ [extracellular]
   Genes: SLC12A7 or SLC12A4 or SLC12A5 or SLC12A6
   Evidence: PMID 12739168, 8663127

168. MAR05454
   chloride [extracellular] + 2 Na+ [extracellular] + taurine [extracellular] -> chloride [cytosol] + 2 Na+ [cytosol] + taurine [cytosol]
   Genes: SLC6A6
   Evidence: PMID 12719981 Closed in the default model.

169. Betaine Transport by Bgt
   betaine [extracellular] + chloride [extracellular] + Na+ [extracellular] <-> betaine [cytosol] + chloride [cytosol] + Na+ [cytosol]
   Genes: SLC6A12

170. MAR08890
   betaine [cytosol] -> betaine [mitochondria] Closed in the default model.

171. 2-Methylbutyrylglycine Transport, Extracellular
   chloride [cytosol] + 3 Na+ [cytosol] + 2-methylbutyrylglycine [cytosol] -> chloride [extracellular] + 3 Na+ [extracellular] + 2-methylbutyrylglycine [extracellular]
   Genes: SLC6A5
   Evidence: PMID 16899062, 2345678, 15817498, 12719981 Closed in the default model.

172. MAR05455
   chloride [extracellular] + glycine [extracellular] + 2 Na+ [extracellular] -> chloride [cytosol] + glycine [cytosol] + 2 Na+ [cytosol]
   Genes: SLC6A9 or SLC6A14
   Evidence: PMID 12719981 Closed in the default model.

173. 3-Methyl-Crotonyl-Glycine Transport, Extracellular
   chloride [cytosol] + 3 Na+ [cytosol] + 3-methylcrotonoylglycine [cytosol] -> chloride [extracellular] + 3 Na+ [extracellular] + 3-methylcrotonoylglycine [extracellular]
   Genes: SLC6A5
   Evidence: PMID 20649585, 12719981 Closed in the default model.

174. MAR05457
   chloride [extracellular] + glycine [extracellular] + 3 Na+ [extracellular] -> chloride [cytosol] + glycine [cytosol] + 3 Na+ [cytosol]
   Genes: SLC6A5 Closed in the default model.

175. Isovalerylglycine Transport, Extracellular
   chloride [cytosol] + 3 Na+ [cytosol] + isovalerylglycine [cytosol] <-> chloride [extracellular] + 3 Na+ [extracellular] + isovalerylglycine [extracellular]
   Genes: SLC6A5
   Evidence: PMID 20649585, 12719981

176. MAR06058
   chloride [extracellular] -> chloride [cytosol]
   Genes: SLC26A7 or SLC26A9
   Evidence: PMID 12811560 Closed in the default model.

177. CLCFTRtm
   chloride [cytosol] -> chloride [mitochondria] Closed in the default model.

178. Chloride Hydroxide Mitochondrial Transport
   hydroxide [cytosol] + chloride [mitochondria] -> chloride [cytosol] + hydroxide [mitochondria] Closed in the default model.

179. MAR08745
   hydroxide [cytosol] + thiamin-P [mitochondria] <-> hydroxide [mitochondria] + thiamin-P [cytosol]

180. MAR08747
   2 hydroxide [mitochondria] + thiamin-PP [cytosol] -> 2 hydroxide [cytosol] + thiamin-PP [mitochondria]

181. MAR06533
   2 chloride [extracellular] + hydroxide [cytosol] -> 2 chloride [cytosol] + hydroxide [extracellular]
   Genes: SLC26A6

182. MAR07682
   5-formyl-THF [cytosol] + hydroxide [extracellular] <-> 5-formyl-THF [extracellular] + hydroxide [cytosol]
   Genes: SLC19A1
   Evidence: PMID 9602167

183. 5-Formyltetrahydrofolate Transport via Anion Exchange
   5-formyl-THF [extracellular] + H2O [cytosol] <-> 5-formyl-THF [cytosol] + H2O [extracellular]
   Genes: SLC19A1
   Evidence: PMID 11375437, 14770311

184. MAR07683
   5-methyl-THF [cytosol] + hydroxide [extracellular] <-> 5-methyl-THF [extracellular] + hydroxide [cytosol]
   Genes: SLC19A1
   Evidence: PMID 9602167

185. 5-Methyltetrahydrofolate Transport via Anion Exchange
   5-methyl-THF [extracellular] + H2O [cytosol] <-> 5-methyl-THF [cytosol] + H2O [extracellular]
   Genes: SLC19A1
   Evidence: PMID 11375437, 14770311

186. MAR03916
   5-methyl-THF [cytosol] -> 5-methyl-THF [extracellular]
   Genes: FOLR1 or FOLR3 Closed in the default model.

187. MAR07684
   folate [cytosol] + hydroxide [extracellular] <-> folate [extracellular] + hydroxide [cytosol]
   Genes: SLC19A1
   Evidence: PMID 9602167

188. MAR05007
   folate [extracellular] -> folate [cytosol]
   Genes: FOLR1 or FOLR3 or FOLR2
   Evidence: PMID 14739191, 14977409, 14998787, 16109384, 16171773, 16750224 Closed in the default model.

189. MAR05006
   folate [cytosol] -> folate [mitochondria]
   Evidence: PMID 14739191, 14977409, 14998787, 16109384, 16171773, 16750224 Closed in the default model.

190. Folate Transport via Anion Antiport, EC 3.1.3.11
   folate [extracellular] + H2O [cytosol] <-> folate [cytosol] + H2O [extracellular]
   Genes: SLC19A1
   Evidence: PMID 11375437, 14770311

191. Folate Transport by ABCa11
   ATP [cytosol] + folate [cytosol] + H2O [cytosol] -> ADP [cytosol] + folate [extracellular] + H+ [cytosol] + Pi [cytosol]
   Genes: ABCB4 or ABCC2 or ABCC1 or ABCC5 or ABCG2 or ABCC11 or ABCC4 Closed in the default model.

192. Transport of Folate
   folate [extracellular] + H+ [extracellular] -> folate [cytosol] + H+ [cytosol]
   Genes: SLC46A1
   Evidence: PMID 19762432 Closed in the default model.

193. Folate Transport by Oats
   folate [extracellular] + sulfate [cytosol] <-> folate [cytosol] + sulfate [extracellular]
   Genes: SLC22A7 or SLC22A8 or SLC22A11

194. MAR04946
   2 HCO3- [cytosol] + sulfate [extracellular] -> 2 HCO3- [extracellular] + sulfate [cytosol]
   Genes: SLC26A3 or SLC26A8 or SLC26A1 or SLC26A7 or SLC26A2 or SLC26A9 or SLC26A11
   Evidence: PMID 12759755 Closed in the default model.

195. Transport of Phosphoenolpyruvate, EC 1.5.1.2
   HCO3- [extracellular] + PEP [cytosol] <-> HCO3- [cytosol] + PEP [extracellular]

196. MAR01900
   HCO3- [cytosol] + noradrenaline [extracellular] + S-glutathionyl-ethacrynic acid [cytosol] -> HCO3- [extracellular] + noradrenaline [cytosol] + S-glutathionyl-ethacrynic acid [extracellular]
   Genes: SLC7A9 or SLCO1A2 or SLCO1B3
   Evidence: PMID 14579113 Closed in the default model.

197. Transport of Deoxycholate, Antiport with Bicarbonate
   3alpha,12alpha-dihydroxy-5beta-cholanate [cytosol] + HCO3- [extracellular] <-> HCO3- [cytosol] + 3alpha,12alpha-dihydroxy-5beta-cholanate [extracellular]
   Evidence: PMID 9334206

198. MAR01901
   glutathionyl-leukotriene C4 [cytosol] + HCO3- [cytosol] + serotonin [extracellular] -> glutathionyl-leukotriene C4 [extracellular] + HCO3- [extracellular] + serotonin [cytosol]
   Genes: SLC7A9 or SLCO1A2 or SLCO1B3
   Evidence: PMID 14579113 Closed in the default model.

199. Transport of Taurodeoxycholate, Antiport with Bicarbonate
   HCO3- [extracellular] + taurodeoxycholate [cytosol] <-> HCO3- [cytosol] + taurodeoxycholate [extracellular]
   Evidence: PMID 9334206

200. MAR01902
   HCO3- [cytosol] + serotonin [extracellular] + S-glutathionyl-2-4-dinitrobenzene [cytosol] -> HCO3- [extracellular] + serotonin [cytosol] + S-glutathionyl-2-4-dinitrobenzene [extracellular]
   Genes: SLC7A9 or SLCO1A2 or SLCO1B3
   Evidence: PMID 14579113 Closed in the default model.

201. Transport of 5Beta-Cholestane-3Alpha, 7Alpha, 12Alpha, 24S, 25-Pentol, Atiport with Bicarbonate
   HCO3- [extracellular] + 5beta-cholestane-3alpha,7alpha,12alpha,24s,25-pentol [cytosol] -> HCO3- [cytosol] + 5beta-cholestane-3alpha,7alpha,12alpha,24s,25-pentol [extracellular]
   Evidence: PMID 9334206 Closed in the default model.

202. MAR01903
   HCO3- [cytosol] + serotonin [extracellular] + S-glutathionyl-ethacrynic acid [cytosol] -> HCO3- [extracellular] + serotonin [cytosol] + S-glutathionyl-ethacrynic acid [extracellular]
   Genes: SLC7A9 or SLCO1A2 or SLCO1B3
   Evidence: PMID 14579113 Closed in the default model.

203. Malonate Transport, Antiport with Bicarbonate
   HCO3- [extracellular] + malonate [cytosol] -> HCO3- [cytosol] + malonate [extracellular]
   Evidence: PMID 3627105 Closed in the default model.

204. MAR01904
   acetylcholine [extracellular] + glutathionyl-leukotriene C4 [cytosol] + HCO3- [cytosol] -> acetylcholine [cytosol] + glutathionyl-leukotriene C4 [extracellular] + HCO3- [extracellular]
   Genes: SLC7A9 or SLCO1A2 or SLCO1B3
   Evidence: PMID 14579113 Closed in the default model.

205. MAR06245
   acetylcholine [cytosol] -> acetylcholine [extracellular]
   Genes: SLC22A2 or SLC22A3 or SLC22A1
   Evidence: PMID 12883891 Closed in the default model.

206. MAR01905
   acetylcholine [extracellular] + HCO3- [cytosol] + S-glutathionyl-2-4-dinitrobenzene [cytosol] -> acetylcholine [cytosol] + HCO3- [extracellular] + S-glutathionyl-2-4-dinitrobenzene [extracellular]
   Genes: SLC7A9 or SLCO1A2 or SLCO1B3
   Evidence: PMID 14579113 Closed in the default model.

207. MAR07681
   3 acetylcholine [cytosol] + 2 ATP [cytosol] + 2 H2O [cytosol] -> 3 acetylcholine [extracellular] + 2 ADP [cytosol] + 2 H+ [cytosol] + 2 Pi [cytosol]
   Genes: SLC18A3 Closed in the default model.

208. MAR01906
   acetylcholine [extracellular] + HCO3- [cytosol] + S-glutathionyl-ethacrynic acid [cytosol] -> acetylcholine [cytosol] + HCO3- [extracellular] + S-glutathionyl-ethacrynic acid [extracellular]
   Genes: SLC7A9 or SLCO1A2 or SLCO1B3
   Evidence: PMID 14579113 Closed in the default model.

209. MAR08363
   acetylcholine [cytosol] -> acetylcholine [nucleus] Closed in the default model.

210. Acetylcholine Secretion via Secretory Vesicle (ATP Driven)
   acetylcholine [cytosol] + ATP [cytosol] + H2O [cytosol] -> acetylcholine [extracellular] + ADP [cytosol] + H+ [cytosol] + Pi [cytosol]
   Genes: SLC18A3
   Evidence: PMID 12827358, 15383652 Closed in the default model.

211. MAR06216
   acetylcholine [extracellular] + GSH [cytosol] + HCO3- [cytosol] -> acetylcholine [cytosol] + GSH [extracellular] + HCO3- [extracellular]
   Genes: SLCO1A2 and SLCO1B3
   Evidence: PMID 14579113 Closed in the default model.

212. Ursodeoxycholic acid 3-sulfate transport via bicarbonate countertransport
   HCO3- [cytosol] + Ursodeoxycholic acid 3-sulfate [extracellular] <-> HCO3- [extracellular] + Ursodeoxycholic acid 3-sulfate [cytosol]
   Genes: SLCO1B3 or SLCO1B1
   Evidence: PMID 19131563

213. Ursodeoxycholic acid 3-sulfate ABC bile acid transporter
   ATP [cytosol] + H2O [cytosol] + Ursodeoxycholic acid 3-sulfate [cytosol] -> ADP [cytosol] + H+ [cytosol] + Pi [cytosol] + Ursodeoxycholic acid 3-sulfate [extracellular]
   Genes: ABCC2 or ABCC3 or ABCG2 or ABCC4
   Evidence: PMID 19131563, 25210150 Closed in the default model.

214. MAR01907
   dopamine [extracellular] + glutathionyl-leukotriene C4 [cytosol] + HCO3- [cytosol] -> dopamine [cytosol] + glutathionyl-leukotriene C4 [extracellular] + HCO3- [extracellular]
   Genes: SLC7A9 or SLCO1A2 or SLCO1B3
   Evidence: PMID 14579113 Closed in the default model.

215. MAR06732
   dopamine [cytosol] <-> dopamine [extracellular]
   Genes: SLC22A2 or SLC22A3 or SLC29A4 or SLC22A1
   Evidence: PMID 12883891

216. MAR01908
   dopamine [extracellular] + HCO3- [cytosol] + S-glutathionyl-2-4-dinitrobenzene [cytosol] -> dopamine [cytosol] + HCO3- [extracellular] + S-glutathionyl-2-4-dinitrobenzene [extracellular]
   Genes: SLC7A9 or SLCO1A2 or SLCO1B3
   Evidence: PMID 14579113 Closed in the default model.

217. MAR07636
   2 ATP [cytosol] + 3 dopamine [cytosol] + 2 H2O [cytosol] -> 2 ADP [cytosol] + 3 dopamine [extracellular] + 2 H+ [cytosol] + 2 Pi [cytosol]
   Genes: SLC18A1 or SLC18A2 Closed in the default model.

218. MAR01909
   dopamine [extracellular] + HCO3- [cytosol] + S-glutathionyl-ethacrynic acid [cytosol] -> dopamine [cytosol] + HCO3- [extracellular] + S-glutathionyl-ethacrynic acid [extracellular]
   Genes: SLC7A9 or SLCO1A2 or SLCO1B3
   Evidence: PMID 14579113 Closed in the default model.

219. Secretion of Dopamine via Secretory Vesicle (ATP Driven), EC 2.1.1.6
   ATP [cytosol] + dopamine [cytosol] + H2O [cytosol] -> ADP [cytosol] + dopamine [extracellular] + H+ [cytosol] + Pi [cytosol]
   Genes: SLC18A1 or SLC18A2
   Evidence: PMID 12827358, 15383652 Closed in the default model.

220. MAR06217
   dopamine [extracellular] + GSH [cytosol] + HCO3- [cytosol] -> dopamine [cytosol] + GSH [extracellular] + HCO3- [extracellular]
   Genes: SLCO1A2 and SLCO1B3
   Evidence: PMID 14579113 Closed in the default model.

221. MAR06733
   dopamine [extracellular] + 2 Na+ [extracellular] -> dopamine [cytosol] + 2 Na+ [cytosol]
   Genes: SLC6A2 or SLC6A3 Closed in the default model.

222. MAR09614
   dopamine [extracellular] + Na+ [extracellular] -> dopamine [cytosol] + Na+ [cytosol]
   Genes: SLC6A3 Closed in the default model.

223. Dopa Transport by Ent4
   dopamine [extracellular] + H+ [extracellular] -> dopamine [cytosol] + H+ [cytosol]
   Genes: SLC29A4 Closed in the default model.

224. MAR04433
   glutathionyl-leukotriene C4 [cytosol] + HCO3- [cytosol] + histamine [extracellular] -> glutathionyl-leukotriene C4 [extracellular] + HCO3- [extracellular] + histamine [cytosol]
   Genes: SLCO1A2 and SLCO1B3
   Evidence: PMID 14579113 Closed in the default model.

225. MAR04999
   histamine [cytosol] -> histamine [extracellular]
   Genes: SLC22A2 or SLC22A3 or SLC22A1
   Evidence: PMID 12883891 Closed in the default model.

226. MAR04434
   HCO3- [cytosol] + histamine [extracellular] + S-glutathionyl-2-4-dinitrobenzene [cytosol] -> HCO3- [extracellular] + histamine [cytosol] + S-glutathionyl-2-4-dinitrobenzene [extracellular]
   Genes: SLCO1A2 and SLCO1B3
   Evidence: PMID 14579113 Closed in the default model.

227. MAR07633
   2 ATP [cytosol] + 2 H2O [cytosol] + 3 histamine [cytosol] -> 2 ADP [cytosol] + 2 H+ [cytosol] + 3 histamine [extracellular] + 2 Pi [cytosol]
   Genes: SLC18A1 or SLC18A2

228. MAR04435
   HCO3- [cytosol] + histamine [extracellular] + S-glutathionyl-ethacrynic acid [cytosol] -> HCO3- [extracellular] + histamine [cytosol] + S-glutathionyl-ethacrynic acid [extracellular]
   Genes: SLCO1A2 and SLCO1B3
   Evidence: PMID 14579113 Closed in the default model.

229. Histamine Secretion via Secretory Vesicle (ATP Driven), EC 2.7.1.1
   ATP [cytosol] + H2O [cytosol] + histamine [cytosol] -> ADP [cytosol] + H+ [cytosol] + histamine [extracellular] + Pi [cytosol]
   Genes: SLC18A1 or SLC18A2
   Evidence: PMID 12827358, 15383652 Closed in the default model.

230. MAR04436
   GSH [cytosol] + HCO3- [cytosol] + histamine [extracellular] -> GSH [extracellular] + HCO3- [extracellular] + histamine [cytosol]
   Genes: SLCO1A2 and SLCO1B3
   Evidence: PMID 14579113 Closed in the default model.

231. S-Adenosyl-L-Methionine:Histamine N-Tele-Methyltransferase, Extracellular
   histamine + SAM -> H+ + SAH + N-methylhistamine  (extracellular)
   Genes: HNMT
   Evidence: PMID 12358773

232. MAR05432
   HCO3- [cytosol] + Na+ [cytosol] -> HCO3- [extracellular] + Na+ [extracellular]
   Genes: SLC4A7

233. MAR05448
   HCO3- [cytosol] + 2 Na+ [cytosol] -> HCO3- [extracellular] + 2 Na+ [extracellular]
   Genes: SLC4A4 or SLC4A5
   Evidence: PMID 14722772 Closed in the default model.

234. MAR06061
   GSH [cytosol] + HCO3- [cytosol] + taurolithocholate [extracellular] -> GSH [extracellular] + HCO3- [extracellular] + taurolithocholate [cytosol]
   Genes: SLCO1A2 and SLCO1B3
   Evidence: PMID 11076394, 11076396, 14579113 Closed in the default model.

235. Transprot of Taurolithocholate, Peroxisomal
   taurolithocholate [cytosol] -> taurolithocholate [peroxisome] Closed in the default model.

236. MAR06062
   glycolithocholate [extracellular] + GSH [cytosol] + HCO3- [cytosol] -> glycolithocholate [cytosol] + GSH [extracellular] + HCO3- [extracellular]
   Genes: SLCO1A2 and SLCO1B3
   Evidence: PMID 11076394, 11076396, 14579113 Closed in the default model.

237. MAR06063
   GSH [cytosol] + HCO3- [cytosol] + ursodeoxycholate [extracellular] -> GSH [extracellular] + HCO3- [extracellular] + ursodeoxycholate [cytosol]
   Genes: SLCO1A2 and SLCO1B3
   Evidence: PMID 11076394, 11076396, 14579113 Closed in the default model.

238. Transport of Bile Acid, Ursodeoxycholate, Active Transport
   ATP [cytosol] + H2O [cytosol] + ursodeoxycholate [cytosol] -> ADP [cytosol] + H+ [cytosol] + Pi [cytosol] + ursodeoxycholate [extracellular]
   Genes: ABCC2 or ABCB11 or ABCC3 or ABCC4
   Evidence: PMID 19498215

239. MAR06077
   glutathionyl-leukotriene C4 [cytosol] + HCO3- [cytosol] + ursodeoxycholate [extracellular] -> glutathionyl-leukotriene C4 [extracellular] + HCO3- [extracellular] + ursodeoxycholate [cytosol]
   Genes: SLCO1A2 and SLCO1B3
   Evidence: PMID 11076394, 11076396, 14579113 Closed in the default model.

240. MAR06078
   HCO3- [cytosol] + S-glutathionyl-2-4-dinitrobenzene [cytosol] + ursodeoxycholate [extracellular] -> HCO3- [extracellular] + S-glutathionyl-2-4-dinitrobenzene [extracellular] + ursodeoxycholate [cytosol]
   Genes: SLCO1A2 and SLCO1B3
   Evidence: PMID 11076394, 11076396, 14579113 Closed in the default model.

241. MAR06079
   HCO3- [cytosol] + S-glutathionyl-ethacrynic acid [cytosol] + ursodeoxycholate [extracellular] -> HCO3- [extracellular] + S-glutathionyl-ethacrynic acid [extracellular] + ursodeoxycholate [cytosol]
   Genes: SLCO1A2 and SLCO1B3
   Evidence: PMID 11076394, 11076396, 14579113 Closed in the default model.

242. Ursodeoxycholic acid transport via bicarbonate countertransport
   HCO3- [cytosol] + ursodeoxycholate [extracellular] -> HCO3- [extracellular] + ursodeoxycholate [cytosol]
   Genes: SLCO1B3 or SLCO1B1 or SLC51A or SLC51B
   Evidence: PMID 25210150, 26579438 Closed in the default model.

243. Ursodeoxycholic acid transport via sodium cotransport
   2 Na+ [extracellular] + ursodeoxycholate [extracellular] -> 2 Na+ [cytosol] + ursodeoxycholate [cytosol]
   Genes: SLC10A1 or SLC10A2
   Evidence: PMID 25210150, 26579438 Closed in the default model.

244. MAR06064
   GSH [cytosol] + HCO3- [cytosol] + tauroursodeoxycholate [extracellular] -> GSH [extracellular] + HCO3- [extracellular] + tauroursodeoxycholate [cytosol]
   Genes: SLCO1A2 and SLCO1B3
   Evidence: PMID 11076394, 11076396, 14579113 Closed in the default model.

245. MAR06065
   glycoursodeoxycholate [extracellular] + GSH [cytosol] + HCO3- [cytosol] -> glycoursodeoxycholate [cytosol] + GSH [extracellular] + HCO3- [extracellular]
   Genes: SLCO1A2 and SLCO1B3
   Evidence: PMID 11076394, 11076396, 14579113 Closed in the default model.

246. MAR06066
   GSH [cytosol] + HCO3- [cytosol] + sulfoglycolithocholate [extracellular] -> GSH [extracellular] + HCO3- [extracellular] + sulfoglycolithocholate [cytosol]
   Genes: SLCO1A2 and SLCO1B3
   Evidence: PMID 11076394, 11076396, 14579113 Closed in the default model.

247. MAR06067
   GSH [cytosol] + HCO3- [cytosol] + sulfotaurolithocholate [extracellular] -> GSH [extracellular] + HCO3- [extracellular] + sulfotaurolithocholate [cytosol]
   Genes: SLCO1A2 and SLCO1B3
   Evidence: PMID 11076394, 11076396, 14579113 Closed in the default model.

248. MAR06392
   ATP [cytosol] + H2O [cytosol] + sulfotaurolithocholate [cytosol] -> ADP [cytosol] + H+ [cytosol] + Pi [cytosol] + sulfotaurolithocholate [extracellular]
   Genes: ABCC1
   Evidence: PMID 17404808

249. MAR06089
   glutathionyl-leukotriene C4 [cytosol] + HCO3- [cytosol] + sulfotaurolithocholate [extracellular] -> glutathionyl-leukotriene C4 [extracellular] + HCO3- [extracellular] + sulfotaurolithocholate [cytosol]
   Genes: SLCO1A2 and SLCO1B3
   Evidence: PMID 11076394, 11076396, 14579113 Closed in the default model.

250. MAR06090
   HCO3- [cytosol] + S-glutathionyl-2-4-dinitrobenzene [cytosol] + sulfotaurolithocholate [extracellular] -> HCO3- [extracellular] + S-glutathionyl-2-4-dinitrobenzene [extracellular] + sulfotaurolithocholate [cytosol]
   Genes: SLCO1A2 and SLCO1B3
   Evidence: PMID 11076394, 11076396, 14579113 Closed in the default model.

251. MAR06091
   HCO3- [cytosol] + S-glutathionyl-ethacrynic acid [cytosol] + sulfotaurolithocholate [extracellular] -> HCO3- [extracellular] + S-glutathionyl-ethacrynic acid [extracellular] + sulfotaurolithocholate [cytosol]
   Genes: SLCO1A2 and SLCO1B3
   Evidence: PMID 11076394, 11076396, 14579113 Closed in the default model.

252. MAR09621
   Na+ [extracellular] + sulfotaurolithocholate [extracellular] -> Na+ [cytosol] + sulfotaurolithocholate [cytosol]
   Genes: SLC10A6

253. MAR06070
   HCO3- [cytosol] + lithocholate [extracellular] + S-glutathionyl-ethacrynic acid [cytosol] -> HCO3- [extracellular] + lithocholate [cytosol] + S-glutathionyl-ethacrynic acid [extracellular]
   Genes: SLCO1A2 and SLCO1B3
   Evidence: PMID 11076394, 11076396, 14579113 Closed in the default model.

254. Transport of Lithocholate, Active Transport, EC 6.3.2.11
   ATP [cytosol] + H2O [cytosol] + lithocholate [cytosol] -> ADP [cytosol] + H+ [cytosol] + lithocholate [extracellular] + Pi [cytosol]
   Genes: ABCB11 or ABCC3 or ABCC11
   Evidence: PMID 19498215 Closed in the default model.

255. Transport of Lithocholate, Sodium Symport
   lithocholate [cytosol] + Na+ [cytosol] -> lithocholate [extracellular] + Na+ [extracellular]
   Genes: SLC10A1
   Evidence: PMID 19498215 Closed in the default model.

256. MAR06071
   glutathionyl-leukotriene C4 [cytosol] + HCO3- [cytosol] + taurolithocholate [extracellular] -> glutathionyl-leukotriene C4 [extracellular] + HCO3- [extracellular] + taurolithocholate [cytosol]
   Genes: SLCO1A2 and SLCO1B3
   Evidence: PMID 11076394, 11076396, 14579113 Closed in the default model.

257. MAR06072
   HCO3- [cytosol] + S-glutathionyl-2-4-dinitrobenzene [cytosol] + taurolithocholate [extracellular] -> HCO3- [extracellular] + S-glutathionyl-2-4-dinitrobenzene [extracellular] + taurolithocholate [cytosol]
   Genes: SLCO1A2 and SLCO1B3
   Evidence: PMID 11076394, 11076396, 14579113 Closed in the default model.

258. MAR06074
   glutathionyl-leukotriene C4 [cytosol] + glycolithocholate [extracellular] + HCO3- [cytosol] -> glutathionyl-leukotriene C4 [extracellular] + glycolithocholate [cytosol] + HCO3- [extracellular]
   Genes: SLCO1A2 and SLCO1B3
   Evidence: PMID 11076394, 11076396, 14579113 Closed in the default model.

259. MAR06075
   glycolithocholate [extracellular] + HCO3- [cytosol] + S-glutathionyl-2-4-dinitrobenzene [cytosol] -> glycolithocholate [cytosol] + HCO3- [extracellular] + S-glutathionyl-2-4-dinitrobenzene [extracellular]
   Genes: SLCO1A2 and SLCO1B3
   Evidence: PMID 11076394, 11076396, 14579113 Closed in the default model.

260. MAR06076
   glycolithocholate [extracellular] + HCO3- [cytosol] + S-glutathionyl-ethacrynic acid [cytosol] -> glycolithocholate [cytosol] + HCO3- [extracellular] + S-glutathionyl-ethacrynic acid [extracellular]
   Genes: SLCO1A2 and SLCO1B3
   Evidence: PMID 11076394, 11076396, 14579113 Closed in the default model.

261. MAR06081
   HCO3- [cytosol] + S-glutathionyl-2-4-dinitrobenzene [cytosol] + tauroursodeoxycholate [extracellular] -> HCO3- [extracellular] + S-glutathionyl-2-4-dinitrobenzene [extracellular] + tauroursodeoxycholate [cytosol]
   Genes: SLCO1A2 and SLCO1B3
   Evidence: PMID 11076394, 11076396, 14579113 Closed in the default model.

262. MAR06082
   HCO3- [cytosol] + S-glutathionyl-ethacrynic acid [cytosol] + tauroursodeoxycholate [extracellular] -> HCO3- [extracellular] + S-glutathionyl-ethacrynic acid [extracellular] + tauroursodeoxycholate [cytosol]
   Genes: SLCO1A2 and SLCO1B3
   Evidence: PMID 11076394, 11076396, 14579113 Closed in the default model.

263. MAR06083
   glutathionyl-leukotriene C4 [cytosol] + glycoursodeoxycholate [extracellular] + HCO3- [cytosol] -> glutathionyl-leukotriene C4 [extracellular] + glycoursodeoxycholate [cytosol] + HCO3- [extracellular]
   Genes: SLCO1A2 and SLCO1B3
   Evidence: PMID 11076394, 11076396, 14579113 Closed in the default model.

264. MAR06085
   glycoursodeoxycholate [extracellular] + HCO3- [cytosol] + S-glutathionyl-ethacrynic acid [cytosol] -> glycoursodeoxycholate [cytosol] + HCO3- [extracellular] + S-glutathionyl-ethacrynic acid [extracellular]
   Genes: SLCO1A2 and SLCO1B3
   Evidence: PMID 11076394, 11076396, 14579113 Closed in the default model.

265. MAR06086
   glutathionyl-leukotriene C4 [cytosol] + HCO3- [cytosol] + sulfoglycolithocholate [extracellular] -> glutathionyl-leukotriene C4 [extracellular] + HCO3- [extracellular] + sulfoglycolithocholate [cytosol]
   Genes: SLCO1A2 and SLCO1B3
   Evidence: PMID 11076394, 11076396, 14579113 Closed in the default model.

266. MAR06088
   HCO3- [cytosol] + S-glutathionyl-ethacrynic acid [cytosol] + sulfoglycolithocholate [extracellular] -> HCO3- [extracellular] + S-glutathionyl-ethacrynic acid [extracellular] + sulfoglycolithocholate [cytosol]
   Genes: SLCO1A2 and SLCO1B3
   Evidence: PMID 11076394, 11076396, 14579113 Closed in the default model.

267. MAR06092
   glutathionyl-leukotriene C4 [cytosol] + HCO3- [cytosol] + sulfochenodeoxycholate [extracellular] -> glutathionyl-leukotriene C4 [extracellular] + HCO3- [extracellular] + sulfochenodeoxycholate [cytosol]
   Genes: SLCO1A2 and SLCO1B3
   Evidence: PMID 11076394, 11076396, 14579113 Closed in the default model.

268. Transport of Bile Acid, Sulfochenodeoxycholate, Active Transport
   ATP [cytosol] + H2O [cytosol] + sulfochenodeoxycholate [cytosol] -> ADP [cytosol] + H+ [cytosol] + Pi [cytosol] + sulfochenodeoxycholate [extracellular]
   Genes: ABCC2 or ABCC3 or ABCG2 or ABCC4
   Evidence: PMID 19498215

269. MAR05439
   2 Na+ [extracellular] + sulfochenodeoxycholate [extracellular] -> 2 Na+ [cytosol] + sulfochenodeoxycholate [cytosol]
   Genes: SLC10A1 or SLC10A2
   Evidence: PMID 11076396, 11819755, 17404808, 6384004 Closed in the default model.

270. MAR06093
   HCO3- [cytosol] + S-glutathionyl-2-4-dinitrobenzene [cytosol] + sulfochenodeoxycholate [extracellular] -> HCO3- [extracellular] + S-glutathionyl-2-4-dinitrobenzene [extracellular] + sulfochenodeoxycholate [cytosol]
   Genes: SLCO1A2 and SLCO1B3
   Evidence: PMID 11076394, 11076396, 14579113 Closed in the default model.

271. MAR06094
   HCO3- [cytosol] + S-glutathionyl-ethacrynic acid [cytosol] + sulfochenodeoxycholate [extracellular] -> HCO3- [extracellular] + S-glutathionyl-ethacrynic acid [extracellular] + sulfochenodeoxycholate [cytosol]
   Genes: SLCO1A2 and SLCO1B3
   Evidence: PMID 11076394, 11076396, 14579113 Closed in the default model.

272. Chenodeoxycholic acid 3-sulfate transport via bicarbonate countertransport
   HCO3- [cytosol] + sulfochenodeoxycholate [extracellular] -> HCO3- [extracellular] + sulfochenodeoxycholate [cytosol]
   Genes: SLCO1B3 or SLCO1B1
   Evidence: PMID 19131563 Closed in the default model.

273. MAR06096
   HCO3- [cytosol] + thyroxine [extracellular] -> HCO3- [extracellular] + thyroxine [cytosol]
   Genes: SLCO1A2 or SLCO4A1 or SLCO1B1 or SLCO1C1 Closed in the default model.

274. MAR06055
   thyroxine [cytosol] <-> thyroxine [extracellular]
   Genes: SLCO4A1 or SLCO1B1 or SLCO1C1 or SLC16A2 or SLCO3A1
   Evidence: PMID 12883891, 12856180, 11023036, 1554704, 18021224, 4553030, 793184, 8725559, 8781017, 12739169

275. MAR06097
   GSH [cytosol] + HCO3- [cytosol] + thyroxine [extracellular] -> GSH [extracellular] + HCO3- [extracellular] + thyroxine [cytosol]
   Genes: SLCO1A2 and SLCO1B3
   Evidence: PMID 11076394, 11076396, 14579113 Closed in the default model.

276. MAR06111
   glutathionyl-leukotriene C4 [cytosol] + HCO3- [cytosol] + thyroxine [extracellular] -> glutathionyl-leukotriene C4 [extracellular] + HCO3- [extracellular] + thyroxine [cytosol]
   Genes: SLCO1A2 and SLCO1B3
   Evidence: PMID 14579113, 11076396 Closed in the default model.

277. MAR06112
   HCO3- [cytosol] + S-glutathionyl-2-4-dinitrobenzene [cytosol] + thyroxine [extracellular] -> HCO3- [extracellular] + S-glutathionyl-2-4-dinitrobenzene [extracellular] + thyroxine [cytosol]
   Genes: SLCO1A2 and SLCO1B3
   Evidence: PMID 14579113, 11076396 Closed in the default model.

278. MAR06113
   HCO3- [cytosol] + S-glutathionyl-ethacrynic acid [cytosol] + thyroxine [extracellular] -> HCO3- [extracellular] + S-glutathionyl-ethacrynic acid [extracellular] + thyroxine [cytosol]
   Genes: SLCO1A2 and SLCO1B3
   Evidence: PMID 14579113, 11076396 Closed in the default model.

279. MAR06098
   HCO3- [cytosol] + triiodothyronine [extracellular] -> HCO3- [extracellular] + triiodothyronine [cytosol]
   Genes: SLCO1A2 or SLCO4A1 or SLCO1B3 or SLCO1B1 or SLCO1C1 Closed in the default model.

280. MAR06056
   triiodothyronine [cytosol] <-> triiodothyronine [extracellular]
   Genes: SLC16A2
   Evidence: PMID 12883891, 12856180, 11023036, 1554704, 18021224, 4553030, 793184, 8725559, 8781017, 12739169

281. MAR06099
   GSH [cytosol] + HCO3- [cytosol] + triiodothyronine [extracellular] -> GSH [extracellular] + HCO3- [extracellular] + triiodothyronine [cytosol]
   Genes: SLCO1A2 and SLCO1B3
   Evidence: PMID 11076394, 11076396, 14579113 Closed in the default model.

282. MAR06797
   triiodothyronine [cytosol] -> triiodothyronine [endoplasmic reticulum] Closed in the default model.

283. MAR06114
   glutathionyl-leukotriene C4 [cytosol] + HCO3- [cytosol] + triiodothyronine [extracellular] -> glutathionyl-leukotriene C4 [extracellular] + HCO3- [extracellular] + triiodothyronine [cytosol]
   Genes: SLCO1A2 and SLCO1B3
   Evidence: PMID 14579113, 11076396 Closed in the default model.

284. MAR06115
   HCO3- [cytosol] + S-glutathionyl-2-4-dinitrobenzene [cytosol] + triiodothyronine [extracellular] -> HCO3- [extracellular] + S-glutathionyl-2-4-dinitrobenzene [extracellular] + triiodothyronine [cytosol]
   Genes: SLCO1A2 and SLCO1B3
   Evidence: PMID 14579113, 11076396 Closed in the default model.

285. MAR06116
   HCO3- [cytosol] + S-glutathionyl-ethacrynic acid [cytosol] + triiodothyronine [extracellular] -> HCO3- [extracellular] + S-glutathionyl-ethacrynic acid [extracellular] + triiodothyronine [cytosol]
   Genes: SLCO1A2 and SLCO1B3
   Evidence: PMID 14579113, 11076396 Closed in the default model.

286. MAR06101
   HCO3- [cytosol] + prostaglandin E2 [extracellular] -> HCO3- [extracellular] + prostaglandin E2 [cytosol]
   Genes: SLCO1A2 or SLCO4A1 or SLCO2A1 or SLCO3A1 Closed in the default model.

287. MAR08935
   ATP [cytosol] + H2O [cytosol] + prostaglandin E2 [cytosol] -> ADP [cytosol] + H+ [cytosol] + Pi [cytosol] + prostaglandin E2 [extracellular]
   Genes: ABCC4 Closed in the default model.

288. MAR06102
   GSH [cytosol] + HCO3- [cytosol] + prostaglandin E2 [extracellular] -> GSH [extracellular] + HCO3- [extracellular] + prostaglandin E2 [cytosol]
   Genes: SLCO1A2 and SLCO1B3
   Evidence: PMID 11076394, 11076396, 14579113 Closed in the default model.

289. Transport of Prostaglandin E2, Endoplasmatic Reticulum, EC 6.2.1.2
   prostaglandin E2 [endoplasmic reticulum] <-> prostaglandin E2 [cytosol]

290. MAR06120
   glutathionyl-leukotriene C4 [cytosol] + HCO3- [cytosol] + prostaglandin E2 [extracellular] -> glutathionyl-leukotriene C4 [extracellular] + HCO3- [extracellular] + prostaglandin E2 [cytosol]
   Genes: SLCO1A2 and SLCO1B3
   Evidence: PMID 14579113, 11076396 Closed in the default model.

291. MAR06122
   HCO3- [cytosol] + prostaglandin E2 [extracellular] + S-glutathionyl-ethacrynic acid [cytosol] -> HCO3- [extracellular] + prostaglandin E2 [cytosol] + S-glutathionyl-ethacrynic acid [extracellular]
   Genes: SLCO1A2 and SLCO1B3
   Evidence: PMID 14579113, 11076396 Closed in the default model.

292. MAR06246
   prostaglandin E2 [extracellular] -> prostaglandin E2 [cytosol]
   Genes: SLC22A2 or SLC22A3 or SLCO2A1 or SLC22A1 or SLCO3A1
   Evidence: PMID 12883891, 12856180, 11023036, 1554704, 18021224, 4553030, 793184, 8725559, 8781017, 12739169 Closed in the default model.

293. MAR06103
   GSH [cytosol] + HCO3- [cytosol] + leukotriene C4 [extracellular] -> GSH [extracellular] + HCO3- [extracellular] + leukotriene C4 [cytosol]
   Genes: SLCO1B1
   Evidence: PMID 11076394, 11076396, 14579113 Closed in the default model.

294. MAR01082
   leukotriene C4 [cytosol] -> leukotriene C4 [extracellular]
   Genes: ABCC1
   Evidence: PMID 2753893, 10064732

295. MAR06126
   glutathionyl-leukotriene C4 [cytosol] + HCO3- [cytosol] + leukotriene C4 [extracellular] -> glutathionyl-leukotriene C4 [extracellular] + HCO3- [extracellular] + leukotriene C4 [cytosol]
   Genes: SLCO1B1
   Evidence: PMID 14579113, 11076396 Closed in the default model.

296. MAR06127
   HCO3- [cytosol] + leukotriene C4 [extracellular] + S-glutathionyl-2-4-dinitrobenzene [cytosol] -> HCO3- [extracellular] + leukotriene C4 [cytosol] + S-glutathionyl-2-4-dinitrobenzene [extracellular]
   Genes: SLCO1B1
   Evidence: PMID 14579113, 11076396 Closed in the default model.

297. MAR06128
   HCO3- [cytosol] + leukotriene C4 [extracellular] + S-glutathionyl-ethacrynic acid [cytosol] -> HCO3- [extracellular] + leukotriene C4 [cytosol] + S-glutathionyl-ethacrynic acid [extracellular]
   Genes: SLCO1B1
   Evidence: PMID 14579113, 11076396 Closed in the default model.

298. MAR08551
   HCO3- [cytosol] + leukotriene C4 [extracellular] -> HCO3- [extracellular] + leukotriene C4 [cytosol]
   Genes: SLCO1B3 or SLCO1B1 Closed in the default model.

299. Leukotriene Transport by ABCa8
   ATP [cytosol] + H2O [cytosol] + leukotriene C4 [extracellular] -> ADP [cytosol] + H+ [cytosol] + leukotriene C4 [cytosol] + Pi [cytosol]
   Genes: ABCA8 Closed in the default model.

300. MAR06104
   bilirubin-bisglucuronoside [extracellular] + GSH [cytosol] + HCO3- [cytosol] -> bilirubin-bisglucuronoside [cytosol] + GSH [extracellular] + HCO3- [extracellular]
   Genes: SLCO1B1
   Evidence: PMID 11076394, 11076396, 14579113 Closed in the default model.

301. MAR06250
   bilirubin-bisglucuronoside [cytosol] <-> bilirubin-bisglucuronoside [extracellular]
   Genes: SLC22A10
   Evidence: PMID 12883891, 12856180, 11023036, 1554704, 18021224, 4553030, 793184, 8725559, 8781017, 12739169

302. MAR06136
   bilirubin-bisglucuronoside [extracellular] + glutathionyl-leukotriene C4 [cytosol] + HCO3- [cytosol] -> bilirubin-bisglucuronoside [cytosol] + glutathionyl-leukotriene C4 [extracellular] + HCO3- [extracellular]
   Genes: SLCO1B1
   Evidence: PMID 14579113, 11076396 Closed in the default model.

303. Glucuronidated Compound Transport
   bilirubin-bisglucuronoside [cytosol] <-> bilirubin-bisglucuronoside [endoplasmic reticulum]

304. MAR01895
   ATP [endoplasmic reticulum] + bilirubin-bisglucuronoside [endoplasmic reticulum] + H2O [endoplasmic reticulum] -> ADP [endoplasmic reticulum] + bilirubin-bisglucuronoside [extracellular] + H+ [endoplasmic reticulum] + Pi [endoplasmic reticulum]
   Genes: ABCC2 or ABCC1 or ABCC3
   Evidence: PMID 16983557, 16847695 Closed in the default model.

305. MAR06137
   bilirubin-bisglucuronoside [extracellular] + HCO3- [cytosol] + S-glutathionyl-2-4-dinitrobenzene [cytosol] -> bilirubin-bisglucuronoside [cytosol] + HCO3- [extracellular] + S-glutathionyl-2-4-dinitrobenzene [extracellular]
   Genes: SLCO1B1
   Evidence: PMID 14579113, 11076396 Closed in the default model.

306. MAR06138
   bilirubin-bisglucuronoside [extracellular] + HCO3- [cytosol] + S-glutathionyl-ethacrynic acid [cytosol] -> bilirubin-bisglucuronoside [cytosol] + HCO3- [extracellular] + S-glutathionyl-ethacrynic acid [extracellular]
   Genes: SLCO1B1
   Evidence: PMID 14579113, 11076396 Closed in the default model.

307. MAR08631
   bilirubin-bisglucuronoside [extracellular] + HCO3- [cytosol] -> bilirubin-bisglucuronoside [cytosol] + HCO3- [extracellular]
   Genes: SLCO1B1 Closed in the default model.

308. MAR06105
   GSH [cytosol] + HCO3- [cytosol] + thromboxane B2 [extracellular] -> GSH [extracellular] + HCO3- [extracellular] + thromboxane B2 [cytosol]
   Genes: SLCO1B1
   Evidence: PMID 11076394, 11076396, 14579113 Closed in the default model.

309. MAR06253
   thromboxane B2 [cytosol] <-> thromboxane B2 [extracellular]
   Genes: SLC22A10
   Evidence: PMID 12883891, 12856180, 11023036, 1554704, 18021224, 4553030, 793184, 8725559, 8781017, 12739169

310. MAR06145
   glutathionyl-leukotriene C4 [cytosol] + HCO3- [cytosol] + thromboxane B2 [extracellular] -> glutathionyl-leukotriene C4 [extracellular] + HCO3- [extracellular] + thromboxane B2 [cytosol]
   Genes: SLCO1B1
   Evidence: PMID 14579113, 11076396 Closed in the default model.

311. Transport of Thromboxane B2
   thromboxane B2 [cytosol] <-> thromboxane B2 [endoplasmic reticulum]

312. Transport of Thromboxane B2
   ATP [cytosol] + H2O [cytosol] + thromboxane B2 [cytosol] -> ADP [cytosol] + H+ [cytosol] + Pi [cytosol] + thromboxane B2 [extracellular]
   Evidence: PMID 15070098 Closed in the default model.

313. MAR06146
   HCO3- [cytosol] + S-glutathionyl-2-4-dinitrobenzene [cytosol] + thromboxane B2 [extracellular] -> HCO3- [extracellular] + S-glutathionyl-2-4-dinitrobenzene [extracellular] + thromboxane B2 [cytosol]
   Genes: SLCO1B1
   Evidence: PMID 14579113, 11076396 Closed in the default model.

314. MAR06147
   HCO3- [cytosol] + S-glutathionyl-ethacrynic acid [cytosol] + thromboxane B2 [extracellular] -> HCO3- [extracellular] + S-glutathionyl-ethacrynic acid [extracellular] + thromboxane B2 [cytosol]
   Genes: SLCO1B1
   Evidence: PMID 14579113, 11076396 Closed in the default model.